mutant_purE (IdunBurgos/SteadierCom-Case-Studies): Purine and Pyrimidine Biosynthesis
Organism: an organism or community that the file does not name
29 reactions and 25 genes.
The model file names no subsystems; reactions are grouped by the subsystem or pathway that their identifiers have in BiGG, VMH, KEGG or MetaCyc, so a group may be only a fragment of its pathway.

1. Dihydroorotase, EC 3.5.2.3
   (S)-Dihydroorotate + H2O <=> N-Carbamoyl-L-aspartate + H+  (cytosol)
   Genes: pyrC
   Rhea 24296, 24298; KEGG R01993; MetaNetX MNXR97428

2. Orotidine-5'-phosphate decarboxylase, EC 4.1.1.23
   H+ + Orotidine 5'-phosphate => CO2 + UMP  (cytosol)
   Genes: pyrF
   Rhea 11597, 11599; KEGG R00965; MetaNetX MNXR102190

3. Dihydroorotic acid (menaquinone-8)
   (S)-Dihydroorotate + Menaquinone 8 => Menaquinol 8 + Orotate  (cytosol)
   Genes: pyrD
   Rhea 29200, 29201; MetaNetX MNXR97421

4. Orotate phosphoribosyltransferase, EC 2.4.2.10
   Orotidine 5'-phosphate + Diphosphate <=> Orotate + 5-Phospho-alpha-D-ribose 1-diphosphate  (cytosol)
   Genes: pyrE
   Rhea 10381, 10383; KEGG R01870; MetaNetX MNXR102231

5. Glutamine phosphoribosyldiphosphate amidotransferase, EC 2.4.2.14
   L-Glutamine + H2O + 5-Phospho-alpha-D-ribose 1-diphosphate => L-Glutamate + Diphosphate + 5-Phospho-beta-D-ribosylamine  (cytosol)
   Genes: purF
   Rhea 14905, 14908; KEGG R01072; MetaNetX MNXR100287

6. Phosphoribosylglycinamide synthase, EC 6.3.4.13
   ATP + Glycine + 5-Phospho-beta-D-ribosylamine <=> ADP + N1-(5-Phospho-D-ribosyl)glycinamide + H+ + Phosphate  (cytosol)
   Genes: purD
   KEGG R04144; MetaNetX MNXR103139

7. GAR transformylase-T, EC 2.1.2.-
   ATP + Formate + N1-(5-Phospho-D-ribosyl)glycinamide => ADP + N2-Formyl-N1-(5-phospho-D-ribosyl)glycinamide + H+ + Phosphate  (cytosol)
   Genes: purT
   Rhea 24830, 24832; KEGG R06974; MetaNetX MNXR100042

8. Phosphoribosylglycinamide formyltransferase, EC 2.1.2.2
   10-Formyltetrahydrofolate + N1-(5-Phospho-D-ribosyl)glycinamide <=> N2-Formyl-N1-(5-phospho-D-ribosyl)glycinamide + H+ + 5,6,7,8-Tetrahydrofolate  (cytosol)
   Genes: purN
   Rhea 15053, 15054; KEGG R04325; MetaNetX MNXR99623

9. Phosphoribosylformylglycinamidine synthase, EC 6.3.5.3
   ATP + N2-Formyl-N1-(5-phospho-D-ribosyl)glycinamide + L-Glutamine + H2O => ADP + 2-(Formamido)-N1-(5-phospho-D-ribosyl)acetamidine + L-Glutamate + H+ + Phosphate  (cytosol)
   Genes: purL
   Rhea 17132, 17129; MetaNetX MNXR138721

10. Phosphoribosylaminoimidazole synthase, EC 6.3.3.1
   ATP + 2-(Formamido)-N1-(5-phospho-D-ribosyl)acetamidine => ADP + 5-amino-1-(5-phospho-D-ribosyl)imidazole + 2 H+ + Phosphate  (cytosol)
   Genes: purM
   Rhea 23033, 23032; MetaNetX MNXR138720

11. Phosphoribosylaminoimidazole carboxylase, EC 6.3.4.18
   5-amino-1-(5-phospho-D-ribosyl)imidazole + ATP + Bicarbonate => 5-phosphoribosyl-5-carboxyaminoimidazole + ADP + H+ + Phosphate  (cytosol)
   Genes: purK
   Rhea 19318, 19320; MetaNetX MNXR95644

12. Phosphoribosylaminoimidazolecarboxamide formyltransferase, EC 2.1.2.3
   10-Formyltetrahydrofolate + 5-Amino-1-(5-Phospho-D-ribosyl)imidazole-4-carboxamide <=> 5-Formamido-1-(5-phospho-D-ribosyl)imidazole-4-carboxamide + 5,6,7,8-Tetrahydrofolate  (cytosol)
   Genes: purH
   Rhea 22192, 22193; KEGG R04560; MetaNetX MNXR95639

13. IMP cyclohydrolase, EC 2.1.2.3, 3.5.4.10
   H2O + IMP <=> 5-Formamido-1-(5-phospho-D-ribosyl)imidazole-4-carboxamide  (cytosol)
   Genes: purH
   Rhea 18446, 18445; KEGG R01127; MetaNetX MNXR100783

14. Phosphoribosylaminoimidazole carboxylase (mutase rxn), EC 5.4.99.18
   5-amino-1-(5-phospho-D-ribosyl)imidazole-4-carboxylate => 5-phosphoribosyl-5-carboxyaminoimidazole  (cytosol)
   Genes: purE
   Rhea 13194, 13196; KEGG R07405; MetaNetX MNXR95645 Closed in the default model.

15. Dihydoorotic acid dehydrogenase (quinone8)
   (S)-Dihydroorotate + Ubiquinone-8 => Orotate + Ubiquinol-8  (cytosol)
   Genes: pyrD
   Rhea 28689, 28688; MetaNetX MNXR97418

16. CTP synthase (glutamine), EC 6.3.4.2
   ATP + L-Glutamine + H2O + UTP => ADP + CTP + L-Glutamate + 2 H+ + Phosphate  (cytosol)
   Genes: pyrG
   Rhea 26427, 26429; KEGG R00573; MetaNetX MNXR96945

17. Aspartate carbamoyltransferase, EC 2.1.3.2
   L-Aspartate + Carbamoyl phosphate => N-Carbamoyl-L-aspartate + H+ + Phosphate  (cytosol)
   Genes: (pyrI and pyrB) or pyrB
   Rhea 20015, 20014; KEGG R01397; MetaNetX MNXR96080

18. Phosphoribosylaminoimidazolesuccinocarboxamide synthase, EC 6.3.2.6
   5-amino-1-(5-phospho-D-ribosyl)imidazole-4-carboxylate + L-Aspartate + ATP => (S)-2-[5-Amino-1-(5-phospho-D-ribosyl)imidazole-4-carboxamido]succinate + ADP + H+ + Phosphate  (cytosol)
   Genes: purC
   Rhea 22631, 22628; KEGG R04591; MetaNetX MNXR108987

19. Adenylosuccinate lyase, EC 4.3.2.2
   (S)-2-[5-Amino-1-(5-phospho-D-ribosyl)imidazole-4-carboxamido]succinate <=> 5-Amino-1-(5-Phospho-D-ribosyl)imidazole-4-carboxamide + Fumarate  (cytosol)
   Genes: purB
   Rhea 23920, 23923; KEGG R04559; MetaNetX MNXR108966

20. Adenylsuccinate lyase, EC 4.3.2.2
   N6-(1,2-Dicarboxyethyl)-AMP <=> AMP + Fumarate  (cytosol)
   Genes: purB
   Rhea 16854, 16853; KEGG R01083; MetaNetX MNXR95493

21. Fumarate dependent DHORD, EC 1.3.98.1
   (S)-Dihydroorotate + Fumarate => Orotate + Succinate  (cytosol)
   Rhea 30059, 30060; KEGG R01867; MetaNetX MNXR97425

22. YUMP synthetase
   Alpha-D-Ribose 5-phosphate + Uracil <=> H2O + Pseudouridine 5 phosphate  (cytosol)
   Genes: psuG
   MetaNetX MNXR103310

23. Pseudouridine kinase
   ATP + Pseudouridine => ADP + H+ + Pseudouridine 5 phosphate  (cytosol)
   Genes: psuK

24. Purine Nucleoside Phorphoramidase
   GMP-N-?-(N-?-acetyl lysine methyl ester) 5'-phosphoramidate + H2O => GMP + N-?-acetyl lysine methyl ester  (cytosol)
   Genes: hinT

25. GMP reductase, EC 1.7.1.7
   GMP + 2 H+ + Nicotinamide adenine dinucleotide phosphate - reduced => IMP + Nicotinamide adenine dinucleotide phosphate + Ammonium  (cytosol)
   Genes: guaC
   Rhea 17186, 17188; KEGG R01134; MetaNetX MNXR100382

26. IMP dehydrogenase, EC 1.1.1.205
   H2O + IMP + Nicotinamide adenine dinucleotide => H+ + Nicotinamide adenine dinucleotide - reduced + Xanthosine 5'-phosphate  (cytosol)
   Genes: guaB
   Rhea 11711, 11710; KEGG R01130; MetaNetX MNXR100830

27. GMP synthase, EC 6.3.5.2
   ATP + L-Glutamine + H2O + Xanthosine 5'-phosphate => AMP + L-Glutamate + GMP + 2 H+ + Diphosphate  (cytosol)
   Genes: guaA
   Rhea 11680, 11682; KEGG R01231; MetaNetX MNXR100384

28. GMP synthase, EC 6.3.5.2
   ATP + Ammonium + Xanthosine 5'-phosphate => AMP + GMP + 2 H+ + Diphosphate  (cytosol)
   Genes: guaA
   Rhea 18304, 18303; KEGG R01230; MetaNetX MNXR100383

29. Adenylosuccinate synthase, EC 6.3.4.4
   L-Aspartate + GTP + IMP => N6-(1,2-Dicarboxyethyl)-AMP + GDP + 2 H+ + Phosphate  (cytosol)
   Genes: purA
   Rhea 15755, 15756; KEGG R01135; MetaNetX MNXR95495

Genes: pyrC, pyrF, pyrD, pyrE, purH, guaB, purE, purB, pyrG, purA, pyrI, pyrB, guaA, purT, purF, guaC, purN, purD, purL, purK, purC, purM, psuG, psuK, hinT